Saccharomyces cerevisiae_ActSeekN-M-2459.900716071449 (SandraCastilloPriego/CarveFungi): Reactions with no subsystem (part 1 of 2)
Organism: Saccharomyces cerevisiae
336 reactions and 160 genes.

- (S)-2-acetyl-2-hydroxybutanoate + H+ + NADPH(4-) → (2R,3R)-2,3-dihydroxy-3-methylpentanoate + NADP(3-) in the mitochondrion. (1.1.1.86), encoded by NP_013459.1.
- 3-hexaprenyl-4-aminobenzoate + H+ + NADPH(4-) + dioxygen → 3-hexaprenyl-4,5-dihydroxybenzoate + H2O + NADP(3-) in the mitochondrion. (1.14.13.-), no gene assigned.
- 4alpha-methylzymosterol + 2 ferrocytochrome b5 + 2 H+ + dioxygen → 4alpha-hydroxymethyl-5alpha-cholesta-8,24-dien-3beta-ol + 2 ferricytochrome b5 + H2O in the endoplasmic reticulum. methylsterol monooxygenase (1.14.18.9), no gene assigned.
- 4alpha-hydroxymethyl-5alpha-cholesta-8,24-dien-3beta-ol + 2 ferrocytochrome b5 + 2 H+ + dioxygen → 4alpha-formyl-5alpha-cholesta-8,24-dien-3beta-ol + 2 ferricytochrome b5 + 2 H2O in the endoplasmic reticulum. methylsterol monooxygenase (1.14.18.9), no gene assigned.
- 4alpha-formyl-5alpha-cholesta-8,24-dien-3beta-ol + 2 ferrocytochrome b5 + H+ + dioxygen → 2 ferricytochrome b5 + H2O + 4alpha-carboxy-5alpha-cholesta-8,24-dien-3beta-ol in the endoplasmic reticulum. methylsterol monooxygenase (1.14.18.9), no gene assigned.
- NADP(3-) + 4alpha-carboxy-5alpha-cholesta-8,24-dien-3beta-ol → CO2 + NADPH(4-) + zymosterone + H+ in the endoplasmic reticulum. sterol-4alpha-carboxylate 3-dehydrogenase (decarboxylating) (1.1.1.170), no gene assigned.
- 2 H+ + lanosterol + 3 NADPH(4-) + 3 dioxygen → 4,4-dimethyl-5alpha-cholesta-8,14,24-trien-3beta-ol + formate + 4 H2O + 3 NADP(3-) in the endoplasmic reticulum. (1.14.13.70|1.14.14.154), no gene assigned.
- 4alpha-formyl-5alpha-cholesta-8,24-dien-3beta-ol + NADPH(4-) + dioxygen + H+ → H2O + NADP(3-) + 4alpha-carboxy-5alpha-cholesta-8,24-dien-3beta-ol in the endoplasmic reticulum. 4alpha-methylsterol monooxygenase (1.14.18.9|1.14.13.72), no gene assigned.
- (2E)-docosenoyl-CoA + H+ + NADPH(4-) → behenoyl-CoA(4-) + NADP(3-) in the endoplasmic reticulum. (1.3.1.93), no gene assigned.
- behenoyl-CoA(4-) + malonyl-CoA(5-) + H+ → 3-oxo-tetracosanoyl-CoA + CO2 + coenzyme A(4-) in the endoplasmic reticulum. very-long-chain acyl-CoA:malonyl-CoA C-acyltransferase (decarboxylating) (2.3.1.199), no gene assigned.
- ATP(4-) + coenzyme A(4-) + palmitate → AMP(2-) + palmitoyl-CoA(4-) + diphosphate(3-) in the endoplasmic reticulum. long-chain-fatty-acid---CoA ligase (6.2.1.3), no gene assigned.
- H+ + NADPH(4-) + (2E)-tetracosenoyl-CoA → NADP(3-) + tetracosanoyl-CoA in the endoplasmic reticulum. (1.3.1.93), no gene assigned.
- 4alpha-hydroxymethyl-4beta-methyl-5alpha-cholesta-8,24-dien-3beta-ol + 2 ferrocytochrome b5 + 2 H+ + dioxygen → 4alpha-formyl-4beta-methyl-5alpha-cholesta-8,24-dien-3beta-ol + 2 ferricytochrome b5 + 2 H2O in the endoplasmic reticulum. methylsterol monooxygenase (1.14.18.9), no gene assigned.
- 4alpha-formyl-4beta-methyl-5alpha-cholesta-8,24-dien-3beta-ol + 2 ferrocytochrome b5 + H+ + dioxygen → 4beta-methylzymosterol-4alpha-carboxylate + 2 ferricytochrome b5 + H2O in the endoplasmic reticulum. methylsterol monooxygenase (1.14.18.9), no gene assigned.
- NADPH(4-) + (2E)-decenoyl-[acp] → H+ + NADP(3-) + decanoyl-[acp] in the mitochondrion. enoyl-[acyl-carrier-protein] reductase (NADPH) (1.3.1.10|1.3.1.39|1.3.1.104), encoded by NP_009582.1.
- NADPH(4-) + (2E)-dodecenoyl-[acp] → H+ + NADP(3-) + dodecanoyl-[acp] in the mitochondrion. enoyl-[acyl-carrier-protein] reductase (NADPH) (1.3.1.10|1.3.1.39|1.3.1.104), encoded by NP_009582.1.
- NADPH(4-) + (2E)-tetradecenoyl-[acp] → H+ + NADP(3-) + tetradecanoyl-[acp] in the mitochondrion. enoyl-[acyl-carrier-protein] reductase (NADPH) (1.3.1.10|1.3.1.39|1.3.1.104), encoded by NP_009582.1.
- NADPH(4-) + (2E)-hexenoyl-[acp] → H+ + hexanoyl-[acp] + NADP(3-) in the mitochondrion. enoyl-[acyl-carrier-protein] reductase (NADPH) (1.3.1.10|1.3.1.39|1.3.1.104), encoded by NP_009582.1.
- hexanoyl-[acp] + malonyl-[acp] → 3-oxo-octanoyl-[acp] + holo-[acp] + CO2 + 3 H+ in the mitochondrion. beta-ketoacyl synthetase (2.3.1.41) (EC 2.3.1.85, 2.3.1.86, 2.3.1.179, 2.3.1.-), encoded by NP_010983.2.
- NADPH(4-) + (2E)-octenoyl-[acp] → H+ + NADP(3-) + octanoyl-[acp] in the mitochondrion. enoyl-[acyl-carrier-protein] reductase (NADPH) (1.3.1.10|1.3.1.39|1.3.1.104), encoded by NP_009582.1.
- octanoyl-[acp] + malonyl-[acp] + H+ → 3-oxo-decanoyl-[acp] + holo-[acp] + CO2 in the mitochondrion. beta-ketoacyl synthetase (2.3.1.41) (EC 2.3.1.85, 2.3.1.86, 2.3.1.179, 2.3.1.-), encoded by NP_010983.2.
- (2E)-butenoyl-[acp] + NADPH(4-) → butyryl-[acp] + H+ + NADP(3-) in the mitochondrion. enoyl-[acyl-carrier-protein] reductase (NADPH) (1.3.1.10|1.3.1.39|1.3.1.104), encoded by NP_009582.1.
- (S)-dihydroorotate + dioxygen → hydrogen peroxide + orotate in the cytosol. dihydroorotate dehydrogenase, molecular oxygen can replace fumarate (1.3.98.1), encoded by NP_012706.1.
- (2E)-icosanoyl-CoA + malonyl-CoA(5-) → 3-oxo-docosanoyl-CoA(4-) + CO2 + coenzyme A(4-) in the endoplasmic reticulum. very-long-chain acyl-CoA:malonyl-CoA C-acyltransferase (decarboxylating) (2.3.1.199), no gene assigned.
- malonyl-CoA(5-) + stearoyl-CoA(4-) + H+ → 3-oxo-icosanoyl-CoA(4-) + CO2 + coenzyme A(4-) in the endoplasmic reticulum. acyl-[acyl-carrier-protein]:malonyl-[acyl-carrier-protein] C-acyltransferase (decarboxylating) (2.3.1.41) (EC 2.3.1.85, 2.3.1.86, 2.3.1.179, 2.3.1.-), no gene assigned.
- acetyl-CoA(4-) + L-carnitine → O-acetyl-L-carnitine + coenzyme A(4-) in the cytosol. Acetyl-CoA:carnitine O-acetyltransferase (2.3.1.7), encoded by NP_009420.1 or NP_010941.1.
- ATP(4-) + coenzyme A(4-) + hexanoate → AMP(2-) + hexanoyl-CoA(4-) + diphosphate(3-) in the cytosol. medium-chain acyl-CoA ligase (6.2.1.1|6.2.1.2), encoded by NP_009347.1 or NP_013254.1.
- AMP(2-) + H2O → adenosine + phosphate in the cytosol. 5'-nucleotidase (EC 3.1.3.5, 3.1.3.99), encoded by NP_014798.3 or NP_009652.2.
- adenosine + phosphate ⇌ adenine + alpha-D-ribose 1-phosphate(2-) in the cytosol. purine-nucleoside phosphorylase (2.4.2.1), encoded by NP_013310.1.
- 3Z-decenoic acid + coenzyme A(4-) + ATP(4-) ⇌ (3Z)-decenoyl-CoA + AMP(2-) + diphosphate(3-) + H+ in the cytosol. Decenoyl-CoA trasnport (EC 6.2.1.3), encoded by NP_010931.3 or NP_012257.1 or NP_013974.1 or NP_014962.3 or NP_014724.1 or NP_013015.1.
- (E)-3-dodecenoic acid + coenzyme A(4-) + ATP(4-) ⇌ (3E)-dodecenoyl-CoA + AMP(2-) + diphosphate(3-) in the cytosol. (3E)-dodecenoyl-CoA trasnport (EC 6.2.1.3), encoded by NP_010931.3 or NP_012257.1 or NP_013974.1 or NP_014962.3 or NP_014724.1 or NP_013015.1.
- 2E,4E-tetradecadienoic acid + coenzyme A(4-) + ATP(4-) ⇌ (2E,4Z)-tetradecadienoyl-CoA + AMP(2-) + diphosphate(3-) + H+ in the cytosol. (2E,4Z)-tetradecadienoyl-CoA transport, no gene assigned.
- (2E,4Z)-tetradecadienoyl-CoA ⇌ 2E,4E-tetradecadienoic acid in the cytosol. (2E,4Z)-tetradecadienoyl-CoA transport, no gene assigned.
- H2O + hexanoyl-CoA(4-) → coenzyme A(4-) + H+ + hexanoate in the cytosol. acyl-CoA hydrolase (3.1.2.2|3.1.2.20), encoded by NP_014724.1 or NP_013015.1.
- ATP(4-) + coenzyme A(4-) + (3Z)-octenoate → AMP(2-) + (3Z)-octenoyl-CoA + diphosphate(3-) in the cytosol. long-chain-fatty-acid:CoA ligase (AMP-forming) (6.2.1.3), encoded by NP_010931.3 or NP_012257.1 or NP_013974.1 or NP_014962.3.
- ATP(4-) + coenzyme A(4-) + (9Z,12Z,15Z)-alpha-linolenate + 2 H+ → AMP(2-) + (9Z,12Z,15Z)-alpha-linolenoyl-CoA + diphosphate(3-) in the cytosol. long-chain-fatty-acid:CoA ligase (AMP-forming) (6.2.1.3), encoded by NP_010931.3 or NP_012257.1 or NP_013974.1 or NP_014962.3.
- H2O + (9Z,12Z,15Z)-alpha-linolenoyl-CoA → coenzyme A(4-) + 3 H+ + (9Z,12Z,15Z)-alpha-linolenate in the cytosol. acyl-CoA hydrolase (3.1.2.2|3.1.2.20), encoded by NP_014724.1 or NP_013015.1.
- ATP(4-) + coenzyme A(4-) + (9Z,12Z)-linoleate → AMP(2-) + (9Z,12Z)-linoleoyl-CoA + diphosphate(3-) in the cytosol. long-chain-fatty-acid:CoA ligase (AMP-forming) (6.2.1.3), encoded by NP_010931.3 or NP_012257.1 or NP_013974.1 or NP_014962.3.
- H2O + (9Z,12Z)-linoleoyl-CoA → coenzyme A(4-) + H+ + (9Z,12Z)-linoleate in the cytosol. acyl-CoA thioesterase (3.1.2.2|3.1.2.20), encoded by NP_014724.1 or NP_013015.1.
- ATP(4-) + coenzyme A(4-) + (9Z)-oleate → AMP(2-) + (9Z)-oleoyl-CoA + diphosphate(3-) + H+ in the cytosol. long-chain-fatty-acid:CoA ligase (AMP-forming) (6.2.1.3), encoded by NP_010931.3 or NP_012257.1 or NP_013974.1 or NP_014962.3.
- H2O + (9Z)-oleoyl-CoA → coenzyme A(4-) + (9Z)-oleate in the cytosol. oleoyl-CoA hydrolase (3.1.2.2|3.1.2.20), encoded by NP_014724.1 or NP_013015.1.
- ATP(4-) + butyrate + coenzyme A(4-) → AMP(2-) + butyryl-CoA(4-) + diphosphate(3-) in the cytosol. medium-chain acyl-CoA ligase (6.2.1.1|6.2.1.2), encoded by NP_009347.1 or NP_013254.1.
- H2O + butyryl-CoA(4-) → coenzyme A(4-) + H+ + butyrate in the cytosol. acyl-CoA hydrolase (3.1.2.2|3.1.2.20), encoded by NP_014724.1 or NP_013015.1.
- ATP(4-) + coenzyme A(4-) + decanoate → AMP(2-) + decanoyl-CoA + diphosphate(3-) in the cytosol. long-chain-fatty-acid:CoA ligase (AMP-forming) (6.2.1.3), encoded by NP_010931.3 or NP_012257.1 or NP_013974.1 or NP_014962.3.
- H2O + decanoyl-CoA → coenzyme A(4-) + H+ + decanoate in the cytosol. acyl-CoA hydrolase (3.1.2.2|3.1.2.20), encoded by NP_014724.1 or NP_013015.1.
- ATP(4-) + coenzyme A(4-) + undecanoate → AMP(2-) + diphosphate(3-) + undecanoyl-CoA + 2 H+ in the cytosol. long-chain-fatty-acid:CoA ligase (AMP-forming) (6.2.1.3), encoded by NP_010931.3 or NP_012257.1 or NP_013974.1 or NP_014962.3.
- undecanoyl-CoA + H2O + H+ → undecanoate + coenzyme A(4-) in the cytosol. acyl-CoA hydrolase (3.1.2.2|3.1.2.20), encoded by NP_014724.1 or NP_013015.1.
- ATP(4-) + coenzyme A(4-) + dodecanoate → AMP(2-) + dodecanoyl-CoA + diphosphate(3-) in the cytosol. long-chain-fatty-acid:CoA ligase (AMP-forming) (6.2.1.3), encoded by NP_010931.3 or NP_012257.1 or NP_013974.1 or NP_014962.3.
- H2O + dodecanoyl-CoA → coenzyme A(4-) + H+ + dodecanoate in the cytosol. acyl-CoA hydrolase (3.1.2.2|3.1.2.19|3.1.2.20), encoded by NP_014724.1 or NP_013015.1.
- ATP(4-) + coenzyme A(4-) + tridecanoate → AMP(2-) + diphosphate(3-) + tridecanoyl-CoA in the cytosol. long-chain-fatty-acid:CoA ligase (AMP-forming) (6.2.1.3), encoded by NP_010931.3 or NP_012257.1 or NP_013974.1 or NP_014962.3.
- ATP(4-) + coenzyme A(4-) + tetradecanoate → AMP(2-) + diphosphate(3-) + myristoyl-CoA(4-) in the cytosol. long-chain-fatty-acid:CoA ligase (AMP-forming) (6.2.1.3), encoded by NP_010931.3 or NP_012257.1 or NP_013974.1 or NP_014962.3.
- H2O + myristoyl-CoA(4-) → coenzyme A(4-) + H+ + tetradecanoate in the cytosol. long-chain fatty-acyl-CoA hydrolase (3.1.2.2|3.1.2.20), encoded by NP_014724.1 or NP_013015.1.
- ATP(4-) + coenzyme A(4-) + palmitate → AMP(2-) + palmitoyl-CoA(4-) + diphosphate(3-) in the cytosol. long-chain-fatty-acid---CoA ligase (6.2.1.3), encoded by NP_010931.3 or NP_012257.1 or NP_013974.1 or NP_014962.3.
- 0.5665 (9Z)-palmitoleoyl-CoA + 0.2503 (9Z)-oleoyl-CoA + 0.1533 palmitoyl-CoA(4-) + 0.0184 stearoyl-CoA(4-) + 0.0115 myristoyl-CoA(4-) → acyl-CoA in the cytosol. artificial, no gene assigned.
- ATP(4-) + coenzyme A(4-) + (9Z)-hexadecenoate → AMP(2-) + (9Z)-palmitoleoyl-CoA + diphosphate(3-) in the cytosol. long-chain-fatty-acid---CoA ligase (6.2.1.3), encoded by NP_010931.3 or NP_012257.1 or NP_013974.1 or NP_014962.3.
- H2O + (9Z)-palmitoleoyl-CoA → coenzyme A(4-) + H+ + (9Z)-hexadecenoate in the cytosol. palmitoyl-CoA hydrolase (3.1.2.2|3.1.2.20), encoded by NP_014724.1 or NP_013015.1.
- ATP(4-) + coenzyme A(4-) + H+ + stearate → AMP(2-) + diphosphate(3-) + stearoyl-CoA(4-) in the cytosol. long-chain-fatty-acid---CoA ligase (6.2.1.3), encoded by NP_010931.3 or NP_012257.1 or NP_013974.1 or NP_014962.3.
- ATP(4-) + coenzyme A(4-) + lignocerate → AMP(2-) + diphosphate(3-) + tetracosanoyl-CoA in the cytosol. long-chain-fatty-acid---CoA ligase (6.2.1.3), encoded by NP_010931.3 or NP_012257.1 or NP_013974.1 or NP_014962.3.
- ATP(4-) + coenzyme A(4-) + cerotate → AMP(2-) + hexacosanoyl-CoA + diphosphate(3-) in the cytosol. long-chain-fatty-acid---CoA ligase (6.2.1.3), encoded by NP_010931.3 or NP_012257.1 or NP_013974.1 or NP_014962.3.
- ATP(4-) + coenzyme A(4-) + heptanoate → AMP(2-) + heptanoyl-CoA + diphosphate(3-) in the cytosol. long-chain-fatty-acid---CoA ligase (6.2.1.3), encoded by NP_010931.3 or NP_012257.1 or NP_013974.1 or NP_014962.3.
- heptanoyl-CoA + H2O → heptanoate + coenzyme A(4-) + H+ in the cytosol. acyl-CoA hydrolase (3.1.2.2|3.1.2.20), encoded by NP_014724.1 or NP_013015.1.
- ATP(4-) + coenzyme A(4-) + octanoate → AMP(2-) + octanoyl-CoA(4-) + diphosphate(3-) in the cytosol. long-chain-fatty-acid---CoA ligase (6.2.1.3), encoded by NP_010931.3 or NP_012257.1 or NP_013974.1 or NP_014962.3.
- H2O + octanoyl-CoA(4-) → coenzyme A(4-) + H+ + octanoate in the cytosol. acyl-CoA hydrolase (3.1.2.2|3.1.2.20), encoded by NP_014724.1 or NP_013015.1.
- ATP(4-) + coenzyme A(4-) + nooate → AMP(2-) + nooyl-CoA + diphosphate(3-) in the cytosol. long-chain-fatty-acid---CoA ligase (6.2.1.3), encoded by NP_010931.3 or NP_012257.1 or NP_013974.1 or NP_014962.3.
- nooyl-CoA + H2O → nooate + coenzyme A(4-) + H+ in the cytosol. acyl-CoA hydrolase (3.1.2.2|3.1.2.20), encoded by NP_014724.1 or NP_013015.1.
- L-carnitine + propionyl-CoA(4-) ⇌ coenzyme A(4-) + O-propanoylcarnitine in the cytosol. (2.3.1.7), encoded by NP_009420.1 or NP_010941.1.
- 0.253 (1->3)-beta-D-glucan 1 g [cytosol] + 0.048 ash 1 g [cytosol] + 60 ATP(4-) [cytosol] + 0.01 chitin 1 g [cytosol] + 0.005 DNA 1 g [cytosol] + 0.1 glycogen 1 g [cytosol] + 60 H2O [cytosol] + 0.07 Mannan [cytosol] + 0.075 lipid [cytosol] + 0.36 protein [cytosol] + 0.058 RNA 1 g [cytosol] + 0.001 sterol [endoplasmic reticulum] + 0.015 Trehalose 1 g [cytosol] + 0.0001 ferricytochrome c [cytosol] + 0.0001 ferrocytochrome c [cytosol] + 0.0001 retinoate [cytosol] + 0.0001 thiamine(+) triphosphate(4-) [cytosol] + 0.0001 riboflavin(1-) [cytosol] + 0.0001 biotinate [cytosol] + 0.0001 ubiquinone-6 [mitochondrion] + 0.0001 coenzyme A(4-) [cytosol] + 0.0001 (6S)-5,6,7,8-tetrahydrofolate [cytosol] → 60 ADP(3-) [cytosol] + biomass 1 gDCW [cytosol] + 60 H+ [cytosol] + 60 phosphate [cytosol]. BIOMASS - artificial, no gene assigned.
- acetyl-CoA(4-) + L-carnitine → O-acetyl-L-carnitine + coenzyme A(4-) in the mitochondrion. Acetyl-CoA:carnitine O-acetyltransferase (2.3.1.7), encoded by NP_013670.1.
- ATP(4-) + coenzyme A(4-) + (3Z)-octenoate → AMP(2-) + (3Z)-octenoyl-CoA + diphosphate(3-) in the mitochondrion. long-chain-fatty-acid:CoA ligase (AMP-forming) (6.2.1.3), no gene assigned.
- ATP(4-) + coenzyme A(4-) + (9Z,12Z,15Z)-alpha-linolenate + 2 H+ → AMP(2-) + (9Z,12Z,15Z)-alpha-linolenoyl-CoA + diphosphate(3-) in the mitochondrion. long-chain-fatty-acid:CoA ligase (AMP-forming) (6.2.1.3), no gene assigned.
- H2O + (9Z,12Z,15Z)-alpha-linolenoyl-CoA → coenzyme A(4-) + 3 H+ + (9Z,12Z,15Z)-alpha-linolenate in the mitochondrion. acyl-CoA hydrolase (3.1.2.2|3.1.2.20), encoded by NP_012553.3.
- ATP(4-) + coenzyme A(4-) + (9Z,12Z)-linoleate → AMP(2-) + (9Z,12Z)-linoleoyl-CoA + diphosphate(3-) in the mitochondrion. long-chain-fatty-acid:CoA ligase (AMP-forming) (6.2.1.3), no gene assigned.
- H2O + (9Z,12Z)-linoleoyl-CoA → coenzyme A(4-) + H+ + (9Z,12Z)-linoleate in the mitochondrion. acyl-CoA thioesterase (3.1.2.2|3.1.2.20), encoded by NP_012553.3.
- ATP(4-) + coenzyme A(4-) + (9Z)-oleate → AMP(2-) + (9Z)-oleoyl-CoA + diphosphate(3-) + H+ in the mitochondrion. long-chain-fatty-acid:CoA ligase (AMP-forming) (6.2.1.3), no gene assigned.
- H2O + (9Z)-oleoyl-CoA → coenzyme A(4-) + (9Z)-oleate in the mitochondrion. oleoyl-CoA hydrolase (3.1.2.2|3.1.2.20), encoded by NP_012553.3.
- ATP(4-) + coenzyme A(4-) + decanoate → AMP(2-) + decanoyl-CoA + diphosphate(3-) in the mitochondrion. long-chain-fatty-acid:CoA ligase (AMP-forming) (6.2.1.3), no gene assigned.
- H2O + decanoyl-CoA → coenzyme A(4-) + H+ + decanoate in the mitochondrion. acyl-CoA hydrolase (3.1.2.2|3.1.2.20), encoded by NP_012553.3.
- ATP(4-) + coenzyme A(4-) + tridecanoate → AMP(2-) + diphosphate(3-) + tridecanoyl-CoA in the mitochondrion. long-chain-fatty-acid:CoA ligase (AMP-forming) (6.2.1.3), no gene assigned.
- tridecanoyl-CoA + H2O → tridecanoate + coenzyme A(4-) + H+ in the mitochondrion. acyl-CoA hydrolase (3.1.2.2|3.1.2.20), encoded by NP_012553.3.
- ATP(4-) + tetradecanoate + coenzyme A(4-) → myristoyl-CoA(4-) + diphosphate(3-) + AMP(2-) in the mitochondrion. long-chain-fatty-acid:CoA ligase (AMP-forming) (6.2.1.3), no gene assigned.
- FAD(3-) + myristoyl-CoA(4-) + H+ → FADH2(2-) + (2E)-tetradecenoyl-CoA in the mitochondrion. long-chain acyl-CoA dehydrogenase (1.3.8.8|1.3.8.7), no gene assigned.
- FADH2(2-) + ubiquinone-6 ⇌ FAD(3-) + H+ + ubiquinol-6 in the mitochondrion. Electron-transferring-flavoprotein:ubiquinone oxidoreductase (1.5.5.1), encoded by NP_015001.1.
- sn-glycerol 3-phosphate(2-) + FAD(3-) + H+ → glycerone phosphate + FADH2(2-) in the mitochondrion. sn-glycerol 3-phosphate:ubiquinone oxidoreductase (1.1.5.3), encoded by NP_012111.1.
- H2O + myristoyl-CoA(4-) → coenzyme A(4-) + H+ + tetradecanoate in the mitochondrion. long-chain fatty-acyl-CoA hydrolase (3.1.2.2|3.1.2.20), encoded by NP_012553.3.
- ATP(4-) + coenzyme A(4-) + pentadecanoate → AMP(2-) + diphosphate(3-) + pentadecanoyl-CoA in the mitochondrion. long-chain-fatty-acid:CoA ligase (AMP-forming) (6.2.1.3), no gene assigned.
- pentadecanoyl-CoA + H2O → pentadecanoate + coenzyme A(4-) + H+ in the mitochondrion. acyl-CoA hydrolase (3.1.2.2|3.1.2.20), encoded by NP_012553.3.
- ATP(4-) + coenzyme A(4-) + palmitate → AMP(2-) + palmitoyl-CoA(4-) + diphosphate(3-) in the mitochondrion. long-chain-fatty-acid---CoA ligase (6.2.1.3), no gene assigned.
- ATP(4-) + coenzyme A(4-) + (9Z)-hexadecenoate → AMP(2-) + (9Z)-palmitoleoyl-CoA + diphosphate(3-) in the mitochondrion. long-chain-fatty-acid---CoA ligase (6.2.1.3), no gene assigned.
- H2O + (9Z)-palmitoleoyl-CoA → coenzyme A(4-) + H+ + (9Z)-hexadecenoate in the mitochondrion. palmitoyl-CoA hydrolase (3.1.2.2|3.1.2.20), encoded by NP_012553.3.
- ATP(4-) + coenzyme A(4-) + octanoate → AMP(2-) + octanoyl-CoA(4-) + diphosphate(3-) in the mitochondrion. long-chain-fatty-acid---CoA ligase (6.2.1.3), no gene assigned.
- H2O + octanoyl-CoA(4-) → coenzyme A(4-) + H+ + octanoate in the mitochondrion. acyl-CoA hydrolase (3.1.2.2|3.1.2.20), encoded by NP_012553.3.
- L-carnitine + propionyl-CoA(4-) ⇌ coenzyme A(4-) + O-propanoylcarnitine in the mitochondrion. (2.3.1.7), encoded by NP_013670.1.
- acetyl-CoA(4-) + L-carnitine → O-acetyl-L-carnitine + coenzyme A(4-) in the peroxisome. Acetyl-CoA:carnitine O-acetyltransferase (2.3.1.7), no gene assigned.
- ATP(4-) + coenzyme A(4-) + hexanoate → AMP(2-) + hexanoyl-CoA(4-) + diphosphate(3-) in the peroxisome. medium-chain acyl-CoA ligase (6.2.1.1|6.2.1.2), no gene assigned.
- H2O + hexanoyl-CoA(4-) → coenzyme A(4-) + H+ + hexanoate in the peroxisome. acyl-CoA hydrolase (3.1.2.2|3.1.2.20), no gene assigned.
- ATP(4-) + coenzyme A(4-) + (3Z)-octenoate → AMP(2-) + (3Z)-octenoyl-CoA + diphosphate(3-) in the peroxisome. long-chain-fatty-acid:CoA ligase (AMP-forming) (6.2.1.3), no gene assigned.
- ATP(4-) + coenzyme A(4-) + (9Z,12Z,15Z)-alpha-linolenate + 2 H+ → AMP(2-) + (9Z,12Z,15Z)-alpha-linolenoyl-CoA + diphosphate(3-) in the peroxisome. long-chain-fatty-acid:CoA ligase (AMP-forming) (6.2.1.3), no gene assigned.
- H2O + (9Z,12Z,15Z)-alpha-linolenoyl-CoA → coenzyme A(4-) + 3 H+ + (9Z,12Z,15Z)-alpha-linolenate in the peroxisome. acyl-CoA hydrolase (3.1.2.2|3.1.2.20), no gene assigned.
- ATP(4-) + coenzyme A(4-) + (9Z,12Z)-linoleate → AMP(2-) + (9Z,12Z)-linoleoyl-CoA + diphosphate(3-) in the peroxisome. long-chain-fatty-acid:CoA ligase (AMP-forming) (6.2.1.3), no gene assigned.
- H2O + (9Z,12Z)-linoleoyl-CoA → coenzyme A(4-) + H+ + (9Z,12Z)-linoleate in the peroxisome. acyl-CoA thioesterase (3.1.2.2|3.1.2.20), no gene assigned.
- ATP(4-) + coenzyme A(4-) + (9Z)-oleate → AMP(2-) + (9Z)-oleoyl-CoA + diphosphate(3-) + H+ in the peroxisome. long-chain-fatty-acid:CoA ligase (AMP-forming) (6.2.1.3), no gene assigned.
- H2O + (9Z)-oleoyl-CoA → coenzyme A(4-) + (9Z)-oleate in the peroxisome. oleoyl-CoA hydrolase (3.1.2.2|3.1.2.20), no gene assigned.
- ATP(4-) + coenzyme A(4-) + decanoate → AMP(2-) + decanoyl-CoA + diphosphate(3-) in the peroxisome. long-chain-fatty-acid:CoA ligase (AMP-forming) (6.2.1.3), no gene assigned.
- decanoyl-CoA + dioxygen → (2E)-decenoyl-CoA + hydrogen peroxide in the peroxisome. acyl-CoA oxidase (1.3.3.6), no gene assigned.
- H2O + decanoyl-CoA → coenzyme A(4-) + H+ + decanoate in the peroxisome. acyl-CoA hydrolase (3.1.2.2|3.1.2.20), no gene assigned.
- ATP(4-) + coenzyme A(4-) + undecanoate → AMP(2-) + diphosphate(3-) + undecanoyl-CoA + 2 H+ in the peroxisome. long-chain-fatty-acid:CoA ligase (AMP-forming) (6.2.1.3), no gene assigned.
- undecanoyl-CoA + H2O + H+ → undecanoate + coenzyme A(4-) in the peroxisome. acyl-CoA hydrolase (3.1.2.2|3.1.2.20), no gene assigned.
- ATP(4-) + coenzyme A(4-) + dodecanoate → AMP(2-) + dodecanoyl-CoA + diphosphate(3-) in the peroxisome. long-chain-fatty-acid:CoA ligase (AMP-forming) (6.2.1.3), no gene assigned.
- dodecanoyl-CoA + dioxygen → (2E)-dodecenoyl-CoA + hydrogen peroxide + 2 H+ in the peroxisome. acyl-CoA oxidase (1.3.3.6), no gene assigned.
- H2O + dodecanoyl-CoA → coenzyme A(4-) + H+ + dodecanoate in the peroxisome. acyl-CoA hydrolase (3.1.2.2|3.1.2.19|3.1.2.20), no gene assigned.
- ATP(4-) + coenzyme A(4-) + tridecanoate → AMP(2-) + diphosphate(3-) + tridecanoyl-CoA in the peroxisome. long-chain-fatty-acid:CoA ligase (AMP-forming) (6.2.1.3), no gene assigned.
- tridecanoyl-CoA + H2O → tridecanoate + coenzyme A(4-) + H+ in the peroxisome. acyl-CoA hydrolase (3.1.2.2|3.1.2.20), no gene assigned.
- ATP(4-) + coenzyme A(4-) + tetradecanoate → AMP(2-) + diphosphate(3-) + myristoyl-CoA(4-) in the peroxisome. long-chain-fatty-acid:CoA ligase (AMP-forming) (6.2.1.3), no gene assigned.
- H2O + myristoyl-CoA(4-) → coenzyme A(4-) + H+ + tetradecanoate in the peroxisome. long-chain fatty-acyl-CoA hydrolase (3.1.2.2|3.1.2.20), no gene assigned.
- ATP(4-) + coenzyme A(4-) + pentadecanoate → AMP(2-) + diphosphate(3-) + pentadecanoyl-CoA in the peroxisome. long-chain-fatty-acid:CoA ligase (AMP-forming) (6.2.1.3), no gene assigned.
- pentadecanoyl-CoA + H2O → pentadecanoate + coenzyme A(4-) + H+ in the peroxisome. acyl-CoA hydrolase (3.1.2.2|3.1.2.20), no gene assigned.
- ATP(4-) + coenzyme A(4-) + palmitate → AMP(2-) + palmitoyl-CoA(4-) + diphosphate(3-) in the peroxisome. long-chain-fatty-acid---CoA ligase (6.2.1.3), no gene assigned.
- ATP(4-) + coenzyme A(4-) + (9Z)-hexadecenoate → AMP(2-) + (9Z)-palmitoleoyl-CoA + diphosphate(3-) in the peroxisome. long-chain-fatty-acid---CoA ligase (6.2.1.3), no gene assigned.
- H2O + (9Z)-palmitoleoyl-CoA → coenzyme A(4-) + H+ + (9Z)-hexadecenoate in the peroxisome. palmitoyl-CoA hydrolase (3.1.2.2|3.1.2.20), no gene assigned.
- ATP(4-) + coenzyme A(4-) + H+ + stearate → AMP(2-) + diphosphate(3-) + stearoyl-CoA(4-) in the peroxisome. long-chain-fatty-acid---CoA ligase (6.2.1.3), no gene assigned.
- H2O + stearoyl-CoA(4-) → coenzyme A(4-) + 2 H+ + stearate in the peroxisome. stearoyl-CoA hydrolase (3.1.2.2|3.1.2.20), no gene assigned.
- ATP(4-) + behenate + coenzyme A(4-) → AMP(2-) + behenoyl-CoA(4-) + diphosphate(3-) in the peroxisome. long-chain-fatty-acid---CoA ligase (6.2.1.3), no gene assigned.
- ATP(4-) + coenzyme A(4-) + heptanoate → AMP(2-) + heptanoyl-CoA + diphosphate(3-) in the peroxisome. long-chain-fatty-acid---CoA ligase (6.2.1.3), no gene assigned.
- heptanoyl-CoA + H2O → heptanoate + coenzyme A(4-) + H+ in the peroxisome. acyl-CoA hydrolase (3.1.2.2|3.1.2.20), no gene assigned.
- ATP(4-) + coenzyme A(4-) + octanoate → AMP(2-) + octanoyl-CoA(4-) + diphosphate(3-) in the peroxisome. long-chain-fatty-acid---CoA ligase (6.2.1.3), no gene assigned.
- octanoyl-CoA(4-) + dioxygen → (2E)-octenoyl-CoA + hydrogen peroxide in the peroxisome. acyl-CoA oxidase (1.3.3.6), no gene assigned.
- H2O + octanoyl-CoA(4-) → coenzyme A(4-) + H+ + octanoate in the peroxisome. acyl-CoA hydrolase (3.1.2.2|3.1.2.20), no gene assigned.
- ATP(4-) + coenzyme A(4-) + nooate → AMP(2-) + nooyl-CoA + diphosphate(3-) in the peroxisome. long-chain-fatty-acid---CoA ligase (6.2.1.3), no gene assigned.
- nooyl-CoA + H2O → nooate + coenzyme A(4-) + H+ in the peroxisome. acyl-CoA hydrolase (3.1.2.2|3.1.2.20), no gene assigned.
- (3Z)-decenoyl-CoA + 2 H+ ⇌ 3Z-decenoic acid + coenzyme A(4-) in the peroxisome. Decenoyl-CoA trasnport (EC 3.1.2.2), no gene assigned.
- (3E)-dodecenoyl-CoA ⇌ (E)-3-dodecenoic acid + coenzyme A(4-) in the peroxisome. (3E)-dodecenoyl-CoA trasnport (EC 3.1.2.2), no gene assigned.
- acetyl-CoA(4-) + ethanol → ethyl acetate + coenzyme A(4-) in the cytosol. Acetyl-CoA:alcohol O-acetyltransferase (2.3.1.84) (EC 2.3.1.268), encoded by NP_015230.1 or NP_009736.3.
- 2-methylbutan-1-ol + acetyl-CoA(4-) → 2-methylbutyl acetate + coenzyme A(4-) in the cytosol. 2-methylbutyl acetate esterification (2.3.1.84), encoded by NP_015230.1 or NP_009736.3.
- dolichyl D-mannosyl phosphate → dolichyl phosphate + Mannan in the endoplasmic reticulum. mannosyl transferase (2.4.1.-), no gene assigned.
- GDP-alpha-D-mannose(2-) + inositol phosphorylceramide, ceramide-3 (26C) → GDP(3-) + H+ + mannose-inositol phosphorylceramide, ceramide-3 (26C) in the cytosol. Mannosyl phosphorylinositol ceramide synthase (2.4.1.-), no gene assigned.
- H2O + mannose-inositol phosphorylceramide, ceramide-3 (26C) → ceramide C (C26) + D-mannose inositol phosphate 1 in the cytosol. phospholipase C-type activity (3.1.4.3) (EC 3.1.4.-), no gene assigned.
- ceramide C (C26) + H2O → sphingosine(1+) + cerotate in the cytosol. N-Acylsphingosine amidohydrolase (3.5.1.23), encoded by NP_009742.1.
- H2O + UDP-D-glucose(2-) → Glycogen + 3 H+ + UDP(3-) in the cytosol. (2.4.1.11) (EC 2.4.1.186), encoded by NP_013359.1 or NP_116670.1 or NP_012984.2 or NP_012398.1.
- Glycogen + H2O → alpha-D-glucose in the cytosol. (3.2.1.3) (EC 3.2.1.33, 2.4.1.25), encoded by NP_012167.3.
- dATP(4-) + alpha-D-glucose → dADP(3-) + alpha-D-glucose 6-phosphate(2-) + H+ in the cytosol. dATP:D-glucose 6-phosphotransferase (2.7.1.1), encoded by NP_116711.3 or NP_011261.1.
- 5.5507 Glycogen → glycogen 1 g in the cytosol. artificial, no gene assigned.
- H+ + phosphonatoenolpyruvate + UDP(3-) → pyruvate + UTP(4-) in the cytosol. (2.7.1.40), encoded by NP_009362.1 or NP_014992.3.
- (R)-2-hydroxyglutarate + pyruvate → 2-oxoglutarate + (R)-lactate in the cytosol. (R)-2-hydroxyglutarate:pyruvate oxidoreductase [(R)-lactate-forming] (1.1.99.40), encoded by NP_010843.1.
- 2-oxoglutarate + (S)-malate ⇌ (R)-2-hydroxyglutarate + oxaloacetate(2-) in the cytosol. (1.1.99.40), encoded by NP_010843.1.
- (R)-2-hydroxyglutarate + NAD(1-) → 2-oxoglutarate + H+ + NADH(2-) in the cytosol. (R)-2-hydroxyglutarate:NAD+ 2-oxidireductase (1.1.1.399), encoded by NP_011004.3 or NP_012191.1.
- D-erythrose + H+ + NADH(2-) → erythritol + NAD(1-) in the cytosol. erythrose reductase (1.1.1.21), encoded by NP_011972.1.
- H2O + L-histidinol(1+) + 2 NAD(1-) → 3 H+ + L-histidine zwitterion + 2 NADH(2-) in the cytosol. L-histidinol:NAD+ oxidoreductase (1.1.1.23), no gene assigned.
- 2-Methylbutanal + H2O + NAD(1-) ⇌ 2-methylbutyrate + 2 H+ + NADH(2-) in the cytosol. aldehyde dehydrogenase (1.1.1.265), encoded by NP_011358.3.
- 3-methylbutanal + H2O + NAD(1-) ⇌ 3-methylbutanoate + 2 H+ + NADH(2-) in the cytosol. aldehyde dehydrogenase (1.1.1.265), encoded by NP_011358.3.
- FMN(3-) + 2 H+ + NADH(2-) → FMNH2 + NAD(1-) in the cytosol. 1.5.1.39, encoded by NP_013111.1.
- fumarate(2-) + FMNH2 → H+ + FMN(3-) + succinate(2-) in the cytosol. succinate:FMN+ oxidoreductase (1.3.1.6), encoded by NP_010867.3 or NP_012585.1.
- FMN(3-) + 2 H+ + NADPH(4-) → FMNH2 + NADP(3-) in the cytosol. 1.5.1.38|1.5.1.39, encoded by NP_011367.1 or NP_013111.1.
- L-allothreonine + NADP(3-) → L-2-amino-3-oxobutanoic acid zwitterion + H+ + NADPH(4-) in the cytosol. L-allo-threonine:NADP+ 3-oxidoreductase (1.1.1.381), encoded by NP_013953.1.
- D-erythrose + H+ + NADPH(4-) → erythritol + NADP(3-) in the cytosol. erythrose reductase (1.1.1.21), encoded by NP_011972.1.
- L-allothreonine + NADP(3-) → ammonioacetone + CO2 + NADPH(4-) + H+ in the cytosol. L-allo-threonine:NADP+ 3-oxidoreductase (decarboxylating)(1.1.1.381), encoded by NP_013953.1.
- 3-methylbutanal + H+ + NADPH(4-) → isoamylol + NADP(3-) in the cytosol. 3-Methylbutanol:NADP oxidoreductase(1.1.1.265), encoded by NP_011358.3.
- acetyl-CoA(4-) + isoamylol → coenzyme A(4-) + isoamyl acetate in the cytosol. isoamyl acetate esterification (2.3.1.84), encoded by NP_015230.1 or NP_009736.3.
- isoamyl acetate + H2O → isoamylol + acetate + H+ in the cytosol. 3.1.1.112, encoded by NP_014769.3.
- N(6)-acetyl-L-lysine + H2O ⇌ acetate + L-lysinium in the cytosol. lysyl oxidase (3.5.1.98), encoded by NP_009490.1 or NP_014377.1 or NP_014069.1 or NP_015393.1 or NP_015209.1 or NP_011321.1.
- L-lysinium + protein ⇌ protein-L-lysine in the cytosol. artificial, no gene assigned.
- 2-Methylbutanal + H+ + NADPH(4-) → isoamylol + NADP(3-) in the cytosol. 3-Methylbutanol:NADP oxidoreductase (1.1.1.265), encoded by NP_011358.3.
- trans-cinnamate(1-) + H+ + NADPH(4-) + dioxygen → trans-4-coumarate(1-) + H2O + NADP(3-) in the cytosol. (1.14.13.91), no gene assigned.
- L-2-aminoadipate(1-) + ATP(4-) + H+ + NADPH(4-) → L-2-aminoadipate 6-semialdehyde + AMP(2-) + NADP(3-) + diphosphate(3-) in the cytosol. (S)-2-amino-6-oxohexanoate:NADP+ oxidoreductase (ATP-forming) (1.2.1.95), no gene assigned.
- NADPH(4-) + (2E)-decenoyl-[acp] → H+ + NADP(3-) + decanoyl-[acp] in the cytosol. enoyl-[acyl-carrier-protein] reductase (NADPH) (1.3.1.10|1.3.1.39|1.3.1.104), no gene assigned.
- NADPH(4-) + (2E)-dodecenoyl-[acp] → H+ + NADP(3-) + dodecanoyl-[acp] in the cytosol. enoyl-[acyl-carrier-protein] reductase (NADPH) (1.3.1.10|1.3.1.39|1.3.1.104), no gene assigned.
- NADPH(4-) + (2E)-hexadecenoyl-[acp] → H+ + NADP(3-) + palmitoyl-[acp] in the cytosol. enoyl-[acyl-carrier-protein] reductase (NADPH) (1.3.1.10|1.3.1.39|1.3.1.104), no gene assigned.
- palmitoyl-[acp] + malonyl-[acp] → 3-oxo-stearoyl-[acp] + holo-[acp] + CO2 + H+ in the cytosol. beta-ketoacyl synthetase (2.3.1.41) (EC 2.3.1.85, 2.3.1.86, 2.3.1.179, 2.3.1.-), encoded by NP_015093.1.
- NADPH(4-) + (2E)-octadecenoyl-[acp] → H+ + NADP(3-) + stearoyl-[acp] in the cytosol. enoyl-[acyl-carrier-protein] reductase (NADPH) (1.3.1.10|1.3.1.39|1.3.1.104), no gene assigned.